P1_B7 (Mvgnu/glyclact): Murein Biosynthesis
Organism: an organism or community that the file does not name
15 reactions and 21 genes.
The model file names no subsystems; reactions are grouped by the subsystem or pathway that their identifiers have in BiGG, VMH, KEGG or MetaCyc, so a group may be only a fragment of its pathway.

1. Murein polymerizing transglycosylase
   2 Undecaprenyl-diphospho-N-acetylmuramoyl-(N-acetylglucosamine)-L-ala-D-glu-meso-2,6-diaminopimeloyl-D-ala-D-ala [cytosol] -> 2 H+ [cytosol] + Two linked disacharide pentapeptide murein units (uncrosslinked, middle of chain) [periplasm] + 2 Undecaprenyl diphosphate [cytosol]
   Genes: OAECIDCC_00470 or OAECIDCC_01453 or OAECIDCC_02307 or OAECIDCC_04252 or (OAECIDCC_00470 and OAECIDCC_03021) or (OAECIDCC_01453 and OAECIDCC_03021) or (OAECIDCC_02307 and OAECIDCC_03021) or (OAECIDCC_00470 and OAECIDCC_01512 and OAECIDCC_03021) or (OAECIDCC_01453 and OAECIDCC_01512 and OAECIDCC_03021) or (OAECIDCC_01512 and OAECIDCC_02307 and OAECIDCC_03021) or (OAECIDCC_01512 and OAECIDCC_03021 and OAECIDCC_04331)

2. Murein crosslinking transpeptidase 1A:(A2pm->D-ala) (periplasm)
   Two linked disacharide pentapeptide murein units (uncrosslinked, middle of chain) -> D-Alanine + Two disacharide linked murein units, pentapeptide crosslinked tetrapeptide (A2pm->D-ala) (middle of chain)  (periplasm)
   Genes: OAECIDCC_00184 or OAECIDCC_00267 or OAECIDCC_00470 or OAECIDCC_01453 or OAECIDCC_01517 or OAECIDCC_04251 or (OAECIDCC_00470 and OAECIDCC_01517 and OAECIDCC_04251) or (OAECIDCC_01453 and OAECIDCC_01517 and OAECIDCC_04251)

3. Murein D,D-carboxypeptidase (murein5px4p) (periplasm), EC 3.4.16.4
   H2O + Two disacharide linked murein units, pentapeptide crosslinked tetrapeptide (A2pm->D-ala) (middle of chain) -> D-Alanine + Two disacharide linked murein units, tetrapeptide corsslinked tetrapeptide (A2pm->D-ala) (middle of chain)  (periplasm)
   Genes: OAECIDCC_00022 or OAECIDCC_01929 or OAECIDCC_02124 or OAECIDCC_04254 or OAECIDCC_04579

4. Murein L,D-carboxypeptidase (murein5px4p) (periplasm), EC 3.4.17.13
   H2O + Two disacharide linked murein units, pentapeptide crosslinked tetrapeptide (A2pm->D-ala) (middle of chain) -> D-Alanyl-D-alanine + Two disacharide linked murein units, tripeptide crosslinked tetrapeptide (A2pm->D-ala) (middle of chain)  (periplasm)
   Genes: OAECIDCC_00071 or OAECIDCC_01359 or OAECIDCC_01948 or OAECIDCC_02891 or OAECIDCC_04173

5. Murein crosslinking transpeptidase 1B:(A2pm->A2pm) (periplasm)
   Two linked disacharide pentapeptide murein units (uncrosslinked, middle of chain) -> D-Alanyl-D-alanine + Two disacharide linked murein units, pentapeptide corsslinked tripeptide (A2pm->A2pm) (middle of chain)  (periplasm)
   Genes: OAECIDCC_00470 or OAECIDCC_01453 or OAECIDCC_02891 or OAECIDCC_04173

6. Murein L,D-carboxypeptidase (murein5px3p) (periplasm), EC 3.4.17.13
   H2O + Two disacharide linked murein units, pentapeptide corsslinked tripeptide (A2pm->A2pm) (middle of chain) -> D-Alanyl-D-alanine + Two disacharide linked murein units, tripeptide crosslinked tripeptide (A2pm->A2pm) (middle of chain)  (periplasm)
   Genes: OAECIDCC_00071 or OAECIDCC_01359 or OAECIDCC_01948 or OAECIDCC_02891 or OAECIDCC_04173

7. Murein D,D-carboxypeptidase (murein5p5p) (periplasm), EC 3.4.16.4
   H2O + Two linked disacharide pentapeptide murein units (uncrosslinked, middle of chain) -> D-Alanine + Two linked disacharide pentapeptide and tetrapeptide murein units (uncrosslinked, middle of chain)  (periplasm)
   Genes: OAECIDCC_00022 or OAECIDCC_01929 or OAECIDCC_02124 or OAECIDCC_04254 or OAECIDCC_04579

8. Murein D,D-carboxypeptidase (murein5p4p) (periplasm), EC 3.4.16.4
   H2O + Two linked disacharide pentapeptide and tetrapeptide murein units (uncrosslinked, middle of chain) -> D-Alanine + Two linked disacharide tetrapeptide murein units (uncrosslinked, middle of chain)  (periplasm)
   Genes: OAECIDCC_00022 or OAECIDCC_01929 or OAECIDCC_02124 or OAECIDCC_04254 or OAECIDCC_04579

9. Murein L,D-carboxypeptidase (murein4p4p) (periplasm), EC 3.4.17.13
   H2O + Two linked disacharide tetrapeptide murein units (uncrosslinked, middle of chain) -> D-Alanine + Two linked disacharide tetrapeptide and tripeptide murein units (uncrosslinked, middle of chain)  (periplasm)
   Genes: OAECIDCC_00071 or OAECIDCC_01359 or OAECIDCC_01948 or OAECIDCC_02891 or OAECIDCC_04173

10. Murein L,D-carboxypeptidase (murein4p3p) (periplasm), EC 3.4.17.13
   H2O + Two linked disacharide tetrapeptide and tripeptide murein units (uncrosslinked, middle of chain) -> D-Alanine + Two linked disacharide tripeptide murein units (uncrosslinked, middle of chain)  (periplasm)
   Genes: OAECIDCC_00071 or OAECIDCC_01359 or OAECIDCC_01948 or OAECIDCC_02891 or OAECIDCC_04173

11. Murein L,D-carboxypeptidase (murein5p5p) (periplasm), EC 3.4.17.13
   H2O + Two linked disacharide pentapeptide murein units (uncrosslinked, middle of chain) -> D-Alanyl-D-alanine + Two linked disacharide pentapeptide and tripeptide murein units (uncrosslinked, middle of chain)  (periplasm)
   Genes: OAECIDCC_00071 or OAECIDCC_01359 or OAECIDCC_01948 or OAECIDCC_02891 or OAECIDCC_04173

12. Murein D,D-carboxypeptidase (murein5p3p) (periplasm), EC 3.4.16.4
   H2O + Two linked disacharide pentapeptide and tripeptide murein units (uncrosslinked, middle of chain) -> D-Alanine + Two linked disacharide tetrapeptide and tripeptide murein units (uncrosslinked, middle of chain)  (periplasm)
   Genes: OAECIDCC_00022 or OAECIDCC_01929 or OAECIDCC_02124 or OAECIDCC_04254 or OAECIDCC_04579

13. Murein polymerizing transglycosylase 2 (three linked units)
   Two linked disacharide pentapeptide murein units (uncrosslinked, middle of chain) [periplasm] + Undecaprenyl-diphospho-N-acetylmuramoyl-(N-acetylglucosamine)-L-ala-D-glu-meso-2,6-diaminopimeloyl-D-ala-D-ala [cytosol] -> H+ [cytosol] + Three linked disacharide pentapeptide murein units (uncrosslinked, middle of chain) [periplasm] + Undecaprenyl diphosphate [cytosol]
   Genes: OAECIDCC_00470 or OAECIDCC_01453 or OAECIDCC_02307 or OAECIDCC_04252 or (OAECIDCC_00470 and OAECIDCC_03021) or (OAECIDCC_01453 and OAECIDCC_03021) or (OAECIDCC_02307 and OAECIDCC_03021) or (OAECIDCC_00470 and OAECIDCC_01512 and OAECIDCC_03021) or (OAECIDCC_01453 and OAECIDCC_01512 and OAECIDCC_03021) or (OAECIDCC_01512 and OAECIDCC_02307 and OAECIDCC_03021) or (OAECIDCC_01512 and OAECIDCC_03021 and OAECIDCC_04331)

14. Murein crosslinking transpeptidase 1A:(A2pm->D-ala) (periplasm)
   Three linked disacharide pentapeptide murein units (uncrosslinked, middle of chain) -> 2 D-Alanine + Three disacharide linked murein units (pentapeptide crosslinked tetrapeptide (A2pm->D-ala) tetrapeptide corsslinked tetrapeptide (A2pm->D-ala)) (middle of chain)  (periplasm)
   Genes: OAECIDCC_00184 or OAECIDCC_00267 or OAECIDCC_00470 or OAECIDCC_01453 or OAECIDCC_01517 or OAECIDCC_04251 or (OAECIDCC_00470 and OAECIDCC_01517 and OAECIDCC_04251) or (OAECIDCC_01453 and OAECIDCC_01517 and OAECIDCC_04251)

15. Murein D,D-carboxypeptidase (murein5px4px4p) (periplasm), EC 3.4.16.4
   H2O + Three disacharide linked murein units (pentapeptide crosslinked tetrapeptide (A2pm->D-ala) tetrapeptide corsslinked tetrapeptide (A2pm->D-ala)) (middle of chain) -> D-Alanine + Three disacharide linked murein units (tetrapeptide crosslinked tetrapeptide (A2pm->D-ala) & tetrapeptide corsslinked tetrapeptide (A2pm->D-ala)) (middle of chain)  (periplasm)
   Genes: OAECIDCC_00022 or OAECIDCC_01929 or OAECIDCC_02124 or OAECIDCC_04254 or OAECIDCC_04579

Genes: OAECIDCC_00184, OAECIDCC_00267, OAECIDCC_00470, OAECIDCC_01453, OAECIDCC_01517, OAECIDCC_04251, OAECIDCC_02891, OAECIDCC_04173, OAECIDCC_00022, OAECIDCC_01929, OAECIDCC_02124, OAECIDCC_04254, OAECIDCC_04579, OAECIDCC_00071, OAECIDCC_01359, OAECIDCC_01948, OAECIDCC_02307, OAECIDCC_04252, OAECIDCC_03021, OAECIDCC_01512, OAECIDCC_04331